Faecalibacterium prausnitzii M21/2 (cgj-tang/MAMBO_MCMC_run): Fatty acid synthesis
Organism: Faecalibacterium prausnitzii M21/2
68 reactions and 10 genes.
The model file names no subsystems; reactions are grouped by the subsystem or pathway that their identifiers have in BiGG, VMH, KEGG or MetaCyc, so a group may be only a fragment of its pathway.

reaction | equation | compartment | EC | gene rule | PMID
10-methyl-undecanoyl-ACPmalonyl-[acyl-carrier-protein] C-acyltransferase (decarboxylating) | 10-methyl-undecanoyl-ACP + H+ + Malonyl-[acyl-carrier protein] -> 12-methyl-3-oxo-tridecanoyl-ACP + acyl carrier protein + CO2 | cytosol | 2.3.1.41 | g.1374.peg.2203 [g18] and g.1374.peg.2708 [g17] | -
12-methyl-3-oxo-tridecanoyl-ACPNADP+ oxidoreductase | 12-methyl-3-oxo-tridecanoyl-ACP + H+ + NADPH <-> 12-methyl-3-hydroxy-tridecanoyl-ACP + NADP+ | cytosol | 1.1.1.100 | g.1374.peg.2157 [g13] or g.1374.peg.2088 [g15] or g.1374.peg.2166 [g14] or g.1374.peg.2542 [g16] | -
12-methyl-tridecanoyl-ACPmalonyl-[acyl-carrier-protein] C-acyltransferase (decarboxylating) | 12-methyl-tridecanoyl-ACP + H+ + Malonyl-[acyl-carrier protein] -> 14-methyl-3-oxo-pentadecanoyl-ACP + acyl carrier protein + CO2 | cytosol | 2.3.1.41 | g.1374.peg.2708 [g17] and g.1374.peg.2203 [g18] | -
14-methyl-3-oxo-pentadecanoyl-ACPNADP+ oxidoreductase | 14-methyl-3-oxo-pentadecanoyl-ACP + H+ + NADPH <-> 14-methyl-3-hydroxy-pentadecanoyl-ACP + NADP+ | cytosol | 1.1.1.100 | g.1374.peg.2542 [g16] or g.1374.peg.2088 [g15] or g.1374.peg.2166 [g14] or g.1374.peg.2157 [g13] | -
2-methylpropionyl-ACPmalonyl-[acyl-carrier-protein] C-acyltransferase (decarboxylating) | 2-methylpropionyl-ACP,isobutyryl-ACP + H+ + Malonyl-[acyl-carrier protein] -> 4-methyl-3-oxo-pentanoyl-ACP + acyl carrier protein + CO2 | cytosol | 2.3.1.41 | g.1374.peg.2203 [g18] and g.1374.peg.2708 [g17] | -
4-methyl-3-oxo-pentanoyl-ACPNADP+ oxidoreductase | 4-methyl-3-oxo-pentanoyl-ACP + H+ + NADPH <-> 4-methyl-3-hydroxy-pentanoyl-ACP + NADP+ | cytosol | 1.1.1.100 | g.1374.peg.2166 [g14] or g.1374.peg.2088 [g15] or g.1374.peg.2542 [g16] or g.1374.peg.2157 [g13] | -
3-methylbutanoyl-ACPmalonyl-[acyl-carrier-protein] C-acyltransferase (decarboxylating) | 3-methylbutanoyl-ACP,isovaleryl-ACP + H+ + Malonyl-[acyl-carrier protein] -> 5-methyl-3-oxo-hexanoyl-ACP + acyl carrier protein + CO2 | cytosol | 2.3.1.41 | g.1374.peg.2203 [g18] and g.1374.peg.2708 [g17] | -
5-methyl-3-oxo-hexanoyl-ACPNADP+ oxidoreductase | 5-methyl-3-oxo-hexanoyl-ACP + H+ + NADPH <-> 5-methyl-3-hydroxy-hexanoyl-ACP + NADP+ | cytosol | 1.1.1.100 | g.1374.peg.2166 [g14] or g.1374.peg.2088 [g15] or g.1374.peg.2542 [g16] or g.1374.peg.2157 [g13] | -
5-methyl-3-hydroxy-hexanoyl-ACP hydro-lyase | 5-methyl-3-hydroxy-hexanoyl-ACP -> 5-methyl-trans-hex-2-enoyl-ACP + H2O | cytosol | 4.2.1.59 | Unknown [g11] | -
5mthex2eACP[c][e]:nad[c]P+ oxidoreductase (A-specific) | 5-methyl-trans-hex-2-enoyl-ACP + H+ + NADPH -> 5-methyl-hexanoyl-ACP + NADP+ | cytosol | 1.3.1.10 | Unknown [g11] | -
5-methyl-hexanoyl-ACPmalonyl-[acyl-carrier-protein] C-acyltransferase (decarboxylating) | 5-methyl-hexanoyl-ACP + H+ + Malonyl-[acyl-carrier protein] -> 7-methyl-3-oxo-octanoyl-ACP + acyl carrier protein + CO2 | cytosol | 2.3.1.41 | g.1374.peg.2708 [g17] and g.1374.peg.2203 [g18] | -
7-methyl-3-oxo-octanoyl-ACPNADP+ oxidoreductase | 7-methyl-3-oxo-octanoyl-ACP + H+ + NADPH <-> 7-methyl-3-hydroxy-octanoyl-ACP + NADP+ | cytosol | 1.1.1.100 | g.1374.peg.2542 [g16] or g.1374.peg.2088 [g15] or g.1374.peg.2166 [g14] or g.1374.peg.2157 [g13] | -
7-methyl-3-hydroxy-octanoyl-ACP hydro-lyase | 7-methyl-3-hydroxy-octanoyl-ACP -> 7-methyl-trans-oct-2-enoyl-ACP + H2O | cytosol | 4.2.1.59 | Unknown [g11] | -
7mtoct2eACP[c][e]:nad[c]P+ oxidoreductase (A-specific) | 7-methyl-trans-oct-2-enoyl-ACP + H+ + NADPH -> 7-methyl-octanoyl-ACP + NADP+ | cytosol | 1.3.1.10 | Unknown [g11] | -
7-methyl-octanoyl-ACPmalonyl-[acyl-carrier-protein] C-acyltransferase (decarboxylating) | 7-methyl-octanoyl-ACP + H+ + Malonyl-[acyl-carrier protein] -> 9-methyl-3-oxo-decanoyl-ACP + acyl carrier protein + CO2 | cytosol | 2.3.1.41 | g.1374.peg.2708 [g17] and g.1374.peg.2203 [g18] | -
9-methyl-3-oxo-decanoyl-ACPNADP+ oxidoreductase | 9-methyl-3-oxo-decanoyl-ACP + H+ + NADPH <-> 9-methyl-3-hydroxy-decanoyl-ACP + NADP+ | cytosol | 1.1.1.100 | g.1374.peg.2542 [g16] or g.1374.peg.2088 [g15] or g.1374.peg.2166 [g14] or g.1374.peg.2157 [g13] | -
9-methyl-3-hydroxy-decanoyl-ACP hydro-lyase | 9-methyl-3-hydroxy-decanoyl-ACP -> 9-methyl-trans-dec-2-enoyl-ACP + H2O | cytosol | 4.2.1.59 | Unknown [g11] | -
9-methyl-trans-dec-2-enoyl-ACPNAD+ oxidoreductase (A-specific) | 9-methyl-trans-dec-2-enoyl-ACP + H+ + NADH -> 9-methyl-decanoyl-ACP + NAD+ | cytosol | 1.3.1.9 | Unknown [g11] | -
9-methyl-decanoyl-ACPmalonyl-[acyl-carrier-protein] C-acyltransferase (decarboxylating) | 9-methyl-decanoyl-ACP + H+ + Malonyl-[acyl-carrier protein] -> 11-methyl-3-oxo-dodecanoyl-ACP + acyl carrier protein + CO2 | cytosol | 2.3.1.41 | g.1374.peg.2203 [g18] and g.1374.peg.2708 [g17] | -
11-methyl-3-oxo-dodecanoyl-ACPNADP+ oxidoreductase | 11-methyl-3-oxo-dodecanoyl-ACP + H+ + NADPH <-> 11-methyl-3-hydroxy-dodecanoyl-ACP + NADP+ | cytosol | 1.1.1.100 | g.1374.peg.2088 [g15] or g.1374.peg.2166 [g14] or g.1374.peg.2542 [g16] or g.1374.peg.2157 [g13] | -
11-methyl-3-hydroxy-dodecanoyl-ACP hydro-lyase | 11-methyl-3-hydroxy-dodecanoyl-ACP -> 11-methyl-trans-dodec-2-enoyl-ACP + H2O | cytosol | 4.2.1.59 | Unknown [g11] | -
11-methyl-trans-dodec-2-enoyl-ACPNAD+ oxidoreductase (A-specific) | 11-methyl-trans-dodec-2-enoyl-ACP + H+ + NADH -> 11-methyl-dodecanoyl-ACP + NAD+ | cytosol | 1.3.1.9 | Unknown [g11] | -
11-methyl-dodecanoyl-ACPmalonyl-[acyl-carrier-protein] C-acyltransferase (decarboxylating) | 11-methyl-dodecanoyl-ACP + H+ + Malonyl-[acyl-carrier protein] -> 13-methyl-3-oxo-tetra-decanoyl-ACP + acyl carrier protein + CO2 | cytosol | 2.3.1.41 | g.1374.peg.2708 [g17] and g.1374.peg.2203 [g18] | -
13-methyl-3-oxo-tetra-decanoyl-ACPNADP+ oxidoreductase | 13-methyl-3-oxo-tetra-decanoyl-ACP + H+ + NADPH <-> 13-methyl-3-hydroxy-tetra-decanoyl-ACP + NADP+ | cytosol | 1.1.1.100 | g.1374.peg.2166 [g14] or g.1374.peg.2088 [g15] or g.1374.peg.2542 [g16] or g.1374.peg.2157 [g13] | -
13-methyl-3-hydroxy-tetra-decanoyl-ACP hydro-lyase | 13-methyl-3-hydroxy-tetra-decanoyl-ACP -> 13-methyl-trans-tetra-dec-2-enoyl-ACP + H2O | cytosol | 4.2.1.59 | Unknown [g11] | -
13-methyl-trans-tetra-dec-2-enoyl-ACPNAD+ oxidoreductase (A-specific) | 13-methyl-trans-tetra-dec-2-enoyl-ACP + H+ + NADH -> 13-methyl-tetra-decanoyl-ACP + NAD+ | cytosol | 1.3.1.9 | Unknown [g11] | -
13-methyl-tetra-decanoyl-ACPmalonyl-[acyl-carrier-protein] C-acyltransferase (decarboxylating) | 13-methyl-tetra-decanoyl-ACP + H+ + Malonyl-[acyl-carrier protein] -> 15-methyl-3-oxo-hexa-decanoyl-ACP + acyl carrier protein + CO2 | cytosol | 2.3.1.41 | g.1374.peg.2203 [g18] and g.1374.peg.2708 [g17] | -
15-methyl-3-oxo-hexa-decanoyl-ACPNADP+ oxidoreductase | 15-methyl-3-oxo-hexa-decanoyl-ACP + H+ + NADPH <-> 15-methyl-3-hydroxy-hexa-decanoyl-ACP + NADP+ | cytosol | 1.1.1.100 | g.1374.peg.2157 [g13] or g.1374.peg.2088 [g15] or g.1374.peg.2166 [g14] or g.1374.peg.2542 [g16] | -
15-methyl-3-hydroxy-hexa-decanoyl-ACP hydro-lyase | 15-methyl-3-hydroxy-hexa-decanoyl-ACP -> 15-methyl-trans-hexa-dec-2-enoyl-ACP + H2O | cytosol | 4.2.1.59 | Unknown [g11] | -
15mtpalm2eACP[c][e]:nad[c]P+ oxidoreductase (A-specific) | 15-methyl-trans-hexa-dec-2-enoyl-ACP + H+ + NADPH -> 15-methyl-hexa-decanoyl-ACP + NADP+ | cytosol | 1.3.1.10 | Unknown [g11] | -
4-methyl-3-oxo-hexanoyl-ACPmalonyl-[acyl-carrier-protein] C-acyltransferase (decarboxylating) | 2-methylbutanoyl-ACP,2-methylbutyryl-ACP + H+ + Malonyl-[acyl-carrier protein] -> 4-methyl-3-oxo-hexanoyl-ACP + acyl carrier protein + CO2 | cytosol | 2.3.1.41 | g.1374.peg.2203 [g18] and g.1374.peg.2708 [g17] | -
4-methyl-3-oxo-hexanoyl-ACPNADP+ oxidoreductase | 4-methyl-3-oxo-hexanoyl-ACP + H+ + NADPH <-> 4-methyl-3-hydroxy-hexanoyl-ACP + NADP+ | cytosol | 1.1.1.100 | g.1374.peg.2157 [g13] or g.1374.peg.2542 [g16] or g.1374.peg.2088 [g15] or g.1374.peg.2166 [g14] | -
4-methyl-3-hydroxy-hexanoyl-ACP hydro-lyase | 4-methyl-3-hydroxy-hexanoyl-ACP -> 4-methyl-trans-hex-2-enoyl-ACP + H2O | cytosol | 4.2.1.59 | Unknown [g11] | -
4mthex2eACP[c][e]:nad[c]P+ oxidoreductase (A-specific) | 4-methyl-trans-hex-2-enoyl-ACP + H+ + NADPH -> 4-methyl-hexanoyl-ACP + NADP+ | cytosol | 1.3.1.10 | Unknown [g11] | -
4-methyl-hexanoyl-ACPmalonyl-[acyl-carrier-protein] C-acyltransferase (decarboxylating) | 4-methyl-hexanoyl-ACP + H+ + Malonyl-[acyl-carrier protein] -> 6-methyl-3-oxo-octanoyl-ACP + acyl carrier protein + CO2 | cytosol | 2.3.1.41 | g.1374.peg.2708 [g17] and g.1374.peg.2203 [g18] | -
6-methyl-3-oxo-octanoyl-ACPNADP+ oxidoreductase | 6-methyl-3-oxo-octanoyl-ACP + H+ + NADPH <-> 6-methyl-3-hydroxy-octanoyl-ACP + NADP+ | cytosol | 1.1.1.100 | g.1374.peg.2542 [g16] or g.1374.peg.2166 [g14] or g.1374.peg.2088 [g15] or g.1374.peg.2157 [g13] | -
6-methyl-3-hydroxy-octanoyl-ACP hydro-lyase | 6-methyl-3-hydroxy-octanoyl-ACP -> 6-methyl-trans-oct-2-enoyl-ACP + H2O | cytosol | 4.2.1.59 | Unknown [g11] | -
6-methyl-trans-oct-2-enoyl-ACPNAD+ oxidoreductase (A-specific) | 6-methyl-trans-oct-2-enoyl-ACP + H+ + NADH -> 6-methyl-octanoyl-ACP + NAD+ | cytosol | 1.3.1.9 | Unknown [g11] | -
6-methyl-octanoyl-ACPmalonyl-[acyl-carrier-protein] C-acyltransferase (decarboxylating) | 6-methyl-octanoyl-ACP + H+ + Malonyl-[acyl-carrier protein] -> 8-methyl-3-oxo-decanoyl-ACP + acyl carrier protein + CO2 | cytosol | 2.3.1.41 | g.1374.peg.2708 [g17] and g.1374.peg.2203 [g18] | -
8-methyl-3-oxo-decanoyl-ACPNADP+ oxidoreductase | 8-methyl-3-oxo-decanoyl-ACP + H+ + NADPH <-> 8-methyl-3-hydroxy-decanoyl-ACP + NADP+ | cytosol | 1.1.1.100 | g.1374.peg.2157 [g13] or g.1374.peg.2166 [g14] or g.1374.peg.2088 [g15] or g.1374.peg.2542 [g16] | -
8-methyl-3-hydroxy-decanoyl-ACP hydro-lyase | 8-methyl-3-hydroxy-decanoyl-ACP -> 8-methyl-trans-dec-2-enoyl-ACP + H2O | cytosol | 4.2.1.59 | Unknown [g11] | -
8-methyl-trans-dec-2-enoyl-ACPNAD+ oxidoreductase (A-specific) | 8-methyl-trans-dec-2-enoyl-ACP + H+ + NADH -> 8-methyl-decanoyl-ACP + NAD+ | cytosol | 1.3.1.9 | Unknown [g11] | -
8-methyl-decanoyl-ACPmalonyl-[acyl-carrier-protein] C-acyltransferase (decarboxylating) | 8-methyl-decanoyl-ACP + H+ + Malonyl-[acyl-carrier protein] -> 10-methyl-3-oxo-dodecanoyl-ACP + acyl carrier protein + CO2 | cytosol | 2.3.1.41 | g.1374.peg.2708 [g17] and g.1374.peg.2203 [g18] | -
10-methyl-3-oxo-dodecanoyl-ACPNADP+ oxidoreductase | 10-methyl-3-oxo-dodecanoyl-ACP + H+ + NADPH <-> 10-methyl-3-hydroxy-dodecanoyl-ACP + NADP+ | cytosol | 1.1.1.100 | g.1374.peg.2157 [g13] or g.1374.peg.2088 [g15] or g.1374.peg.2166 [g14] or g.1374.peg.2542 [g16] | -
10-methyl-3-hydroxy-dodecanoyl-ACP hydro-lyase | 10-methyl-3-hydroxy-dodecanoyl-ACP -> 10-methyl-trans-dodec-2-enoyl-ACP + H2O | cytosol | 4.2.1.59 | Unknown [g11] | -
10mtddec2eACP[c][e]:nad[c]P+ oxidoreductase (A-specific) | 10-methyl-trans-dodec-2-enoyl-ACP + H+ + NADPH -> 10-methyl-dodecanoyl-ACP + NADP+ | cytosol | 1.3.1.10 | Unknown [g11] | -
10-methyl-dodecanoyl-ACPmalonyl-[acyl-carrier-protein] C-acyltransferase (decarboxylating) | 10-methyl-dodecanoyl-ACP + H+ + Malonyl-[acyl-carrier protein] -> 12-methyl-3-oxo-tetra-decanoyl-ACP + acyl carrier protein + CO2 | cytosol | 2.3.1.41 | g.1374.peg.2203 [g18] and g.1374.peg.2708 [g17] | -
12-methyl-3-oxo-tetra-decanoyl-ACPNADP+ oxidoreductase | 12-methyl-3-oxo-tetra-decanoyl-ACP + H+ + NADPH <-> 12-methyl-3-hydroxy-tetra-decanoyl-ACP + NADP+ | cytosol | 1.1.1.100 | g.1374.peg.2088 [g15] or g.1374.peg.2166 [g14] or g.1374.peg.2542 [g16] or g.1374.peg.2157 [g13] | -
12-methyl-3-hydroxy-tetra-decanoyl-ACP hydro-lyase | 12-methyl-3-hydroxy-tetra-decanoyl-ACP -> 12-methyl-trans-tetra-dec-2-enoyl-ACP + H2O | cytosol | 4.2.1.59 | Unknown [g11] | -
12-methyl-trans-tetra-dec-2-enoyl-ACPNAD+ oxidoreductase (A-specific) | 12-methyl-trans-tetra-dec-2-enoyl-ACP + H+ + NADH -> 12-methyl-tetra-decanoyl-ACP + NAD+ | cytosol | 1.3.1.9 | Unknown [g11] | -
12-methyl-tetra-decanoyl-ACPmalonyl-[acyl-carrier-protein] C-acyltransferase (decarboxylating) | 12-methyl-tetra-decanoyl-ACP + H+ + Malonyl-[acyl-carrier protein] -> 14-methyl-3-oxo-hexa-decanoyl-ACP + acyl carrier protein + CO2 | cytosol | 2.3.1.41 | g.1374.peg.2203 [g18] and g.1374.peg.2708 [g17] | -
14-methyl-3-oxo-hexa-decanoyl-ACPNADP+ oxidoreductase | 14-methyl-3-oxo-hexa-decanoyl-ACP + H+ + NADPH <-> 14-methyl-3-hydroxy-hexa-decanoyl-ACP + NADP+ | cytosol | 1.1.1.100 | g.1374.peg.2157 [g13] or g.1374.peg.2542 [g16] or g.1374.peg.2088 [g15] or g.1374.peg.2166 [g14] | -
14-methyl-3-hydroxy-hexa-decanoyl-ACP hydro-lyase | 14-methyl-3-hydroxy-hexa-decanoyl-ACP -> 14-methyl-trans-hexa-dec-2-enoyl-ACP + H2O | cytosol | 4.2.1.59 | Unknown [g11] | -
14mtpalm2eACP[c][e]:nad[c]P+ oxidoreductase (A-specific) | 14-methyl-trans-hexa-dec-2-enoyl-ACP + H+ + NADPH -> 14-methyl-hexa-decanoyl-ACP + NADP+ | cytosol | 1.3.1.10 | Unknown [g11] | -
4-methyl-pentanoyl-ACPmalonyl-[acyl-carrier-protein] C-acyltransferase (decarboxylating) | 4-methyl-pentanoyl-ACP + H+ + Malonyl-[acyl-carrier protein] -> 6-methyl-3-oxo-heptanoyl-ACP + acyl carrier protein + CO2 | cytosol | 2.3.1.41 | g.1374.peg.2203 [g18] and g.1374.peg.2708 [g17] | -
6-methyl-3-oxo-heptanoyl-ACPNADP+ oxidoreductase | 6-methyl-3-oxo-heptanoyl-ACP + H+ + NADPH <-> 6-methyl-3-hydroxy-heptanoyl-ACP + NADP+ | cytosol | 1.1.1.100 | g.1374.peg.2166 [g14] or g.1374.peg.2088 [g15] or g.1374.peg.2542 [g16] or g.1374.peg.2157 [g13] | -
6-methyl-heptanoyl-ACPmalonyl-[acyl-carrier-protein] C-acyltransferase (decarboxylating) | 6-methyl-heptanoyl-ACP + H+ + Malonyl-[acyl-carrier protein] -> 8-methyl-3-oxo-nonanoyl-ACP + acyl carrier protein + CO2 | cytosol | 2.3.1.41 | g.1374.peg.2203 [g18] and g.1374.peg.2708 [g17] | -
8-methyl-3-oxo-nonanoyl-ACPNADP+ oxidoreductase | 8-methyl-3-oxo-nonanoyl-ACP + H+ + NADPH <-> 8-methyl-3-hydroxy-nonanoyl-ACP + NADP+ | cytosol | 1.1.1.100 | g.1374.peg.2157 [g13] or g.1374.peg.2542 [g16] or g.1374.peg.2166 [g14] or g.1374.peg.2088 [g15] | -
8-methyl-nonanoyl-ACPmalonyl-[acyl-carrier-protein] C-acyltransferase (decarboxylating) | 8-methyl-nonanoyl-ACP + H+ + Malonyl-[acyl-carrier protein] -> 10-methyl-3-oxo-undecanoyl-ACP + acyl carrier protein + CO2 | cytosol | 2.3.1.41 | g.1374.peg.2708 [g17] and g.1374.peg.2203 [g18] | -
10-methyl-3-oxo-undecanoyl-ACPNADP+ oxidoreductase | 10-methyl-3-oxo-undecanoyl-ACP + H+ + NADPH <-> 10-methyl-3-hydroxy-undecanoyl-ACP + NADP+ | cytosol | 1.1.1.100 | g.1374.peg.2157 [g13] or g.1374.peg.2088 [g15] or g.1374.peg.2166 [g14] or g.1374.peg.2542 [g16] | -
3-hydroxyacyl-CoA ((R)-3-hydroxybutanoyl-CoA) | (R)-3-hydroxybutanoyl-CoA(4-) <-> crotonoyl-CoA(4-) + H2O | cytosol | 4.2.1.55 | g.1374.peg.1423 [g114] | -
fatty-acid--CoA ligase (ANTEISO15) | ATP + CoA + Fatty acid (Anteiso-C15:0) <-> fa4coa,Anteiso-C15:0 CoA Anteisopentadecanoyl-CoA + AMP + Diphosphate | cytosol | 6.2.1.3 | g.1374.peg.1166 [g28] or g.1374.peg.988 [g29] | -
fatty-acid--CoA ligase (ANTEISO17) | ATP + CoA + Fatty acid (Anteiso-C17:0) <-> fa12coa,Anteiso-C17:0 CoA Anteisoheptadecanoyl-CoA + AMP + Diphosphate | cytosol | 6.2.1.3 | g.1374.peg.1166 [g28] or g.1374.peg.988 [g29] | -
fatty-acid--CoA ligase (ISO14) | ATP + CoA + Fatty acid (Iso-C14:0) <-> AMP + fa1coa,Iso-C14:0 CoA Isotetradecanoyl-CoA + Diphosphate | cytosol | 6.2.1.3 | g.1374.peg.988 [g29] or g.1374.peg.1166 [g28] | -
fatty-acid--CoA ligase (ISO15) | ATP + CoA + Fatty acid (Iso-C15:0) <-> AMP + fa3coa,Iso-C15:0 CoA Isopentadecanoyl-CoA + Diphosphate | cytosol | 6.2.1.3 | g.1374.peg.1166 [g28] or g.1374.peg.988 [g29] | -
fatty-acid--CoA ligase (ISO16) | ATP + CoA + Fatty acid (iso-C16:0) <-> AMP + fa6coa,Iso-C16:0 CoA Isohexadecanoyl-CoA + Diphosphate | cytosol | 6.2.1.3 | g.1374.peg.1166 [g28] or g.1374.peg.988 [g29] | -
fatty-acid--CoA ligase (ISO17) | ATP + CoA + Fatty acid (Iso-C17:0) <-> AMP + fa11coa, Iso-C17:0 CoA Isoheptadecanoyl-CoA + Diphosphate | cytosol | 6.2.1.3 | g.1374.peg.1166 [g28] or g.1374.peg.988 [g29] | -
3-hydroxy-palmetoyl-ACP synthesis | 2 H+ + Malonyl-[acyl-carrier protein] + Myristoyl-ACP (n-C14:0ACP) + NADPH -> R-3-hydroxypalmitoyl-[acyl-carrier protein] + acyl carrier protein + CO2 + NADP+ | cytosol | 2.3.1.41 | - | -